Lysine metabolism in Escherichia coli KTE225
Subsystem of AGORA2 Escherichia coli KTE225, a genome-scale metabolic model of Escherichia coli KTE225, version 2.01. It holds 21 reactions and 24 genes.

1. Lysine biosynthesis AAA pathway 2/AcetylCoA to Lysine
   N2-Acetyl-L-aminoadipyl-delta-phosphate + NADPH -> N2-Acetyl-L-aminoadipate semialdehyde + NADP+ + phosphate  (cytosol)
   Genes: A17O_RS23405 or WP_000799946.1 or WP_001289182.1

2. N2-(D-1-carboxylethyl)-L-lysine:NADP+ oxidoreductase (L-lysine-forming)
   H2O + Lysopine + NADP+ <-> H+ + L-lysine + NADPH + Pyruvate  (cytosol)
   Genes: A17O_RS16125 or WP_001304841.1

3. Lysine 2,3-aminomutase (EC 5.4.3.2)
   L-lysine <-> (3S)-3,6-Diaminohexanoate  (cytosol)
   Genes: A17O_RS19650

4. lysine decarboxylase, EC 4.1.1.18
   H+ + L-lysine -> 1,5-Diaminopentane + CO2  (cytosol)
   Genes: (WP_000978649.1 or WP_001295380.1) or A17O_RS19725 or A17O_RS17275

5. Cadaverine aminotranferase
   1,5-Diaminopentane + 2-Oxoglutarate -> L-glutamate + H2O + H+ + Piperideine  (cytosol)

6. 5-aminopentanoate:2-oxoglutarate aminotransferase, EC 2.6.1.48
   5-Aminopentanoate + 2-Oxoglutarate <-> L-glutamate + 5-Oxopentanoate  (cytosol)

7. succinyldiaminopimelate transaminase, EC 2.6.1.17
   2-Oxoglutarate + N-Succinyl-LL-2,6-diaminoheptanedioate <-> L-glutamate + N-Succinyl-2-L-amino-6-oxoheptanedioate  (cytosol)
   Genes: 1181771.3.74_8.peg

8. glutarate-semialdehyde:NAD+ oxidoreductase, EC 1.2.1.20
   H2O + NAD+ + 5-Oxopentanoate <-> Glutarate + 2 H+ + NADH  (cytosol)

9. glutaryl-CoA synthetase, EC 6.2.1.6
   ATP + CoA + Glutarate -> ADP + glutaryl-CoA(5-) + phosphate  (cytosol)

10. Piperideine dehydrogenase, EC 1.5.1
   2 H2O + NAD+ + Piperideine -> 5-Aminopentanoate + H+ + NADH  (cytosol)

11. Lysine racemase
   L-lysine <-> D-lysine  (cytosol)
   Genes: A17O_RS21140 or A17O_RS05280

12. D-2,6-Diaminohexanoic acid 5,6-aminomutase
   D-lysine <-> 2,5-Diaminohexanoate  (cytosol)
   Genes: WP_000045291.1

13. 4-hydroxy-tetrahydrodipicolinate synthase
   L-Aspartate 4-semialdehyde + Pyruvate <-> 4-hydroxy-tetrahydrodipicolinate + H2O + H+  (cytosol)
   Genes: 1181771.3.4066.peg

14. 4-hydroxy-tetrahydrodipicolinate reductase
   4-hydroxy-tetrahydrodipicolinate + H+ + NADH <-> H2O + NAD+ + 2,3,4,5-Tetrahydrodipicolinate  (cytosol)
   Genes: 1181771.3.1283.peg

15. tetrahydrodipicolinate succinylase, EC 2.3.1.117
   H2O + Succinyl-CoA + 2,3,4,5-Tetrahydrodipicolinate -> CoA + N-Succinyl-2-L-amino-6-oxoheptanedioate  (cytosol)
   Genes: 1181771.3.1422.peg

16. N-acetyl-L,L-diaminopimelate deacetylase, EC 3.5.1.47
   H2O + N6-Acetyl-LL-2,6-diaminoheptanedioate <-> LL-2,6-Diaminoheptanedioate + Acetate  (cytosol)
   Genes: 1181771.3.581_17.peg

17. diaminopimelate epimerase, EC 5.1.1.7
   LL-2,6-Diaminoheptanedioate <-> meso-2,6-Diaminoheptanedioate  (cytosol)
   Genes: WP_001160654.1 or A17O_RS21310

18. diaminopimelate decarboxylase, EC 4.1.1.20
   meso-2,6-Diaminoheptanedioate + H+ -> CO2 + L-lysine  (cytosol)
   Genes: 1181771.3.3761_21.peg or 1181771.3.598_22.peg

19. HMR 6975, EC 2.1.1.43
   S-Adenosyl-L-methionine + Peptidyl-L-lysine -> Protein N6-Methyl-L-Lysine + S-Adenosyl-L-homocysteine  (cytosol)
   Genes: A17O_RS05815

20. S-Adenosyl-L-Methionine:Cytochrome-C-L-Lysine N6-Methyltransferase, EC 2.1.1.43
   Protein N6-Methyl-L-Lysine + S-Adenosyl-L-methionine -> Protein N6,N6-dimethyl-L-lysine + S-Adenosyl-L-homocysteine  (cytosol)
   Genes: A17O_RS05815

21. succinyl-diaminopimelate desuccinylase, EC 3.5.1.18
   H2O + N-Succinyl-LL-2,6-diaminoheptanedioate -> LL-2,6-Diaminoheptanedioate + Succinate  (cytosol)
   Genes: 1181771.3.4059.peg